AGORA2 Campylobacter jejuni subsp jejuni LMG 9217: Phenylalanine metabolism
Organism: Campylobacter jejuni subsp jejuni LMG 9217
11 reactions and 14 genes.

1. 3-deoxy-D-arabino-heptulosonate 7-phosphate synthetase, EC 4.1.2.15
   D-Erythrose 4-phosphate + Water + Phosphoenolpyruvate → 2-Dehydro-3-deoxy-D-arabino-heptonate 7-phosphate + hydrogenphosphate  (cytosol)
   Genes: CJE140_RS01710 and unknown genes
   MetaNetX MNXR1486

2. 3-dehydroquinate synthase, EC 4.2.3.4
   2-Dehydro-3-deoxy-D-arabino-heptonate 7-phosphate → 3-Dehydroquinate + hydrogenphosphate  (cytosol)
   Genes: CJE140_RS03650 or WP_002852978.1
   MetaNetX MNXR1594

3. 3-dehydroquinate dehydratase, irreversible, EC 4.2.1.10
   3-Dehydroquinate → 3-Dehydroshikimate + Water  (cytosol)
   Genes: CJE140_RS01275 or WP_002852001.1
   MetaNetX MNXR55233

4. shikimate dehydrogenase, EC 1.1.1.25
   3-Dehydroshikimate + proton + Nicotinamide adenine dinucleotide phosphate - reduced ⇌ Nicotinamide adenine dinucleotide phosphate + Shikimate  (cytosol)
   Genes: CJE140_RS01480 or WP_002858718.1
   MetaNetX MNXR55917

5. shikimate kinase, EC 2.7.1.71
   ATP + Shikimate → ADP + proton + Shikimate 5-phosphate  (cytosol)
   Genes: 889249.3.1045_1.peg
   MetaNetX MNXR4842

6. 3-phosphoshikimate 1-carboxyvinyltransferase, EC 2.5.1.19
   Phosphoenolpyruvate + Shikimate 5-phosphate ⇌ 5-O-(1-Carboxyvinyl)-3-phosphoshikimate + hydrogenphosphate  (cytosol)
   Genes: 889249.3.1521_6.peg
   MetaNetX MNXR4464

7. chorismate synthase, EC 4.2.3.5
   5-O-(1-Carboxyvinyl)-3-phosphoshikimate → chorismate + hydrogenphosphate  (cytosol)
   Genes: 889249.3.1565_9.peg
   MetaNetX MNXR1160

8. chorismate mutase, EC 5.4.99.5
   chorismate → Prephenate  (cytosol)
   Genes: 889249.3.347_10_13.peg
   MetaNetX MNXR1159

9. L-arogenate:2-oxoglutarate aminotransferase, EC 2.6.1.57
   L-Arogenate + Oxaloacetate ⇌ L-aspartate + Prephenate  (cytosol)
   Genes: 889249.3.1331_21.peg or 889249.3.346_17_20.peg or 889249.3.346_17_20.peg or 889249.3.857_21.peg
   MetaNetX MNXR8691

10. prephenate dehydratase, EC 4.2.1.51
   proton + Prephenate → Carbon dioxide + Water + keto-phenylpyruvate  (cytosol)
   Genes: 889249.3.347_10_13.peg
   MetaNetX MNXR4404

11. Phenylalanine Transaminase, EC 2.6.1.1, 2.6.1.42, 2.6.1.5, 2.6.1.57, 2.6.1.58, 2.6.1.9
   2-Oxoglutarate + L-phenylalanine ⇌ L-glutamate + keto-phenylpyruvate  (cytosol)
   Genes: 889249.3.1331_21.peg or 889249.3.346_17_20.peg or 889249.3.346_17_20.peg or 889249.3.857_21.peg
   Rhea 25155; KEGG R00694; MetaNetX MNXR102631